One subsystem of R_bromii_L263 (cumbof/muODE), a genome-scale metabolic model of an organism or community that the file does not name: 6 reactions and 3 genes.

reaction | equation | compartment | EC | gene rule | PMID
Dodecanoyl-[acyl-carrier-protein] hydrolase | H2O + Dodecanoyl-ACP → H+ + ACP + ddca | cytosol | 3.1.2.21 | NZ_DS480317_1_95 or NZ_DS480326_1_1 or NZ_DS480326_1_67 | -
fatty-acyl-ACP hydrolase | H2O + Decanoyl-ACP → H+ + ACP + Decanoate | cytosol | 3.1.2.14 | - | -
fatty-acyl-ACP hydrolase | H2O + Myristoyl-ACP → H+ + ACP + Myristic acid | cytosol | 3.1.2.14 | - | -
fatty-acyl-ACP hydrolase | H2O + Octanoyl-ACP → H+ + ACP + octanoate | cytosol | 3.1.2.14 | - | -
fatty-acyl-ACP hydrolase | H2O + Octadecanoyl-ACP → H+ + ACP + ocdca | cytosol | 3.1.2.14 | - | -
RXN-9548 | H2O + Stearoyl-[acyl-carrier protein] → H+ + ACP + ocdca | cytosol | 3.1.2.14 | - | -

Subsystem: bacterial bioluminescence